GCA_000010425.1 (dienerlab/2026_strain_course): L-glutamine biosynthesis I
Organism: an organism or community that the file does not name
3 reactions and 2 genes.

- ATP + L-Glutamate + NH3 => Phosphate + H+ + ADP + L-Glutamine in the cytosol. L-Glutamate:ammonia ligase (ADP-forming) (EC 6.3.1.2), encoded by AP009256_1_1164 or AP009256_1_980. KEGG R00253; MetaNetX MNXR100024.
- ATP + NH3 + Undecaprenyl-diphospho-N-acetylmuramoyl-(N-acetylglucosamine)-L-alanyl-D-glutamyl-L-lysyl-D-alanyl-D-alanine => Phosphate + H+ + ADP + Undecaprenyl-diphospho-N-acetylmuramoyl-(N-acetylglucosamine)-L-alanyl-D-glutaminyl-L-lysyl-D-alanyl-D-alanine in the cytosol. glutamine synthetase, putative (EC 6.3.1.2), encoded by AP009256_1_1164 or AP009256_1_980.
- ATP + NH3 + Undecaprenyl-diphospho-N-acetylmuramoyl--N-acetylglucosamine-L-ala-D-glu-meso-2-6-diaminopimeloyl-D-ala-D-ala => Phosphate + H+ + ADP + Undecaprenyl-diphospho-N-acetylmuramoyl-(N-acetylglucosamine)-L-alanyl-D-glutaminyl-meso-2,6-diaminopimeloyl-D-alanyl-D-alanine in the cytosol. glutamine synthetase, putative (EC 6.3.1.2), encoded by AP009256_1_1164 or AP009256_1_980.